Purine synthesis in Anaerotruncus colihominis DSM 17241
Subsystem of AGORA 1.03 Anaerotruncus colihominis DSM 17241, a genome-scale metabolic model of Anaerotruncus colihominis DSM 17241. It holds 11 reactions and 10 genes.

- N6-(1,2-Dicarboxyethyl)-AMP ⇌ AMP + Fumarate in the cytosol. adenylsuccinate lyase (EC 4.3.2.2), encoded by 445972.6.peg.2390.
- (S)-2-[5-Amino-1-(5-phospho-D-ribosyl)imidazole-4-carboxamido]succinate ⇌ 5-Amino-1-(5-Phospho-D-ribosyl)imidazole-4-carboxamide + Fumarate in the cytosol. adenylosuccinate lyase (EC 4.3.2.2), encoded by 445972.6.peg.2390.
- 10-Formyltetrahydrofolate + 5-Amino-1-(5-Phospho-D-ribosyl)imidazole-4-carboxamide ⇌ 5-Formamido-1-(5-phospho-D-ribosyl)imidazole-4-carboxamide + 5,6,7,8-Tetrahydrofolate in the cytosol. Phosphoribosylaminoimidazolecarboxamide Formyltransferase (EC 2.1.2.3), encoded by 445972.6.peg.3781.
- H2O + IMP ⇌ 5-Formamido-1-(5-phospho-D-ribosyl)imidazole-4-carboxamide in the cytosol. IMP Cyclohydrolase (EC 2.1.2.3, 3.5.4.10), encoded by 445972.6.peg.3782.
- L-glutamine + H2O + 5-Phospho-alpha-D-ribose 1-diphosphate → L-glutamate(1-) + Diphosphate + 5-Phospho-beta-D-ribosylamine in the cytosol. Glutamine Phosphoribosyldiphosphate Amidotransferase (EC 2.4.2.14), encoded by 445972.6.peg.3785.
- ATP + Glycine + 5-Phospho-beta-D-ribosylamine → ADP + N1-(5-Phospho-D-ribosyl)glycinamide + H+ + phosphate in the cytosol. phosphoribosylglycinamide synthetase, encoded by 445972.6.peg.3780.
- 10-Formyltetrahydrofolate + N1-(5-Phospho-D-ribosyl)glycinamide → N2-Formyl-N1-(5-phospho-D-ribosyl)glycinamide + H+ + 5,6,7,8-Tetrahydrofolate in the cytosol. phosphoribosylglycinamide formyltransferase, irreversible, encoded by 445972.6.peg.3783.
- ATP + N2-Formyl-N1-(5-phospho-D-ribosyl)glycinamide + L-glutamine + H2O → ADP + 2-(Formamido)-N1-(5-phospho-D-ribosyl)acetamidine + L-glutamate(1-) + H+ + phosphate in the cytosol. Phosphoribosylformylglycinamidine Synthase (EC 6.3.5.3), encoded by 445972.6.peg.3219.
- ATP + 2-(Formamido)-N1-(5-phospho-D-ribosyl)acetamidine → ADP + 5-amino-1-(5-phospho-D-ribosyl)imidazole + 2 H+ + phosphate in the cytosol. phosphoribosylaminoimidazole synthase (EC 6.3.3.1), encoded by 445972.6.peg.3784.
- 5-amino-1-(5-phospho-D-ribosyl)imidazole + ATP + Bicarbonate → 5-amino-1-(5-phospho-D-ribosyl)imidazole-4-carboxylate + ADP + H+ + phosphate in the cytosol. Phosphoribosylaminoimidazole carboxylase, encoded by 445972.6.peg.3787.
- 5-amino-1-(5-phospho-D-ribosyl)imidazole-4-carboxylate + L-aspartate(1-) + ATP → (S)-2-[5-Amino-1-(5-phospho-D-ribosyl)imidazole-4-carboxamido]succinate + ADP + H+ + phosphate in the cytosol. phosphoribosylaminoimidazolesuccinocarboxamide synthase (EC 6.3.2.6), encoded by 445972.6.peg.3786.